One subsystem of AGORA2 Eubacterium rectale ERR2230060, a genome-scale metabolic model of Eubacterium rectale ERR2230060, version 2.01: 4 reactions and 3 genes.

1. Dimethylallyltranstransferase, EC 2.5.1.1
   Dimethylallyl diphosphate + Isopentenyl diphosphate → Geranyl diphosphate + Diphosphate  (cytosol)
   Genes: ERR2230060.contigs.RAST.CDS.1052 and unknown genes
   Rhea 22411; KEGG R01658; MetaNetX MNXR97512

2. Geranyltranstransferase, EC 2.5.1.10
   Geranyl diphosphate + Isopentenyl diphosphate → Farnesyl diphosphate + Diphosphate  (cytosol)
   Genes: ERR2230060.contigs.RAST.CDS.1052 and unknown genes
   Rhea 19364; KEGG R02003; MetaNetX MNXR99634

3. Farnesyltranstransferase, EC 2.5.1.29
   Farnesyl diphosphate + Isopentenyl diphosphate → 2-trans,6-trans,10-trans-geranylgeranyl diphosphate(3-) + Diphosphate  (cytosol)
   Genes: ERR2230060.contigs.RAST.CDS.3034
   MetaNetX MNXR55435

4. Farnesyltranstransferase (Trans, Trans, Cis-Geranylgeranyl Diphosphate-Generating), EC 2.5.1.-
   Farnesyl diphosphate + Isopentenyl diphosphate → Diphosphate + trans,trans,cis-Geranylgeranyl diphosphate  (cytosol)
   Genes: ERR2230060.contigs.RAST.CDS.3239
   MetaNetX MNXR99666

Genes: ERR2230060.contigs.RAST.CDS.1052, ERR2230060.contigs.RAST.CDS.3034, ERR2230060.contigs.RAST.CDS.3239

Subsystem: Cholesterol metabolism